One subsystem of OptFlux repository model iJO1366, a genome-scale metabolic model of Escherichia coli str. K-12 substr. MG1655: 8 reactions and 10 genes.

- Isocitrate -> Glyoxylate + Succinate in the cytoplasm. Isocitrate lyase (EC 4.1.3.1), encoded by aceA [b4015].
- Acetyl-CoA + Glyoxylate + H2O -> CoA + H+ + L-Malate in the cytoplasm. malate synthase (EC 4.1.3.2), encoded by aceB [b4014] or glcB [b2976].
- L-Malate + NAD+ -> CO2 + NADH + Pyruvate in the cytoplasm. malic enzyme (NAD) (EC 1.1.1.38), encoded by maeA [b1479].
- L-Malate + NADP+ -> CO2 + NADPH + Pyruvate in the cytoplasm. malic enzyme (NADP) (EC 1.1.1.40), encoded by maeB [b2463].
- H2O + Diphosphate -> H+ + 2 Phosphate in the cytoplasm. inorganic diphosphatase (EC 3.6.1.1), encoded by umpG [b2744] or ppa [b4226] or ppx [b2502].
- H2O + Inorganic triphosphate -> H+ + Phosphate + Diphosphate in the cytoplasm. inorganic triphosphatase (EC 3.6.1.1), encoded by ppx [b2502] or umpG [b2744].
- CO2 + H2O + Phosphoenolpyruvate -> H+ + Oxaloacetate + Phosphate in the cytoplasm. phosphoenolpyruvate carboxylase (EC 4.1.1.31), encoded by ppc [b3956].
- ATP + Oxaloacetate -> ADP + CO2 + Phosphoenolpyruvate in the cytoplasm. phosphoenolpyruvate carboxykinase (EC 4.1.1.49), encoded by pck [b3403].

Subsystem: Anaplerotic Reactions